Glutamate metabolism in Achromobacter xylosoxidans A8
Subsystem of AGORA2 Achromobacter xylosoxidans A8, a genome-scale metabolic model of Achromobacter xylosoxidans A8, version 2.01. It holds 12 reactions and 16 genes.

1. 1-pyrroline-5-carboxylate dehydrogenase, EC 1.5.1.12
   1-Pyrroline-5-carboxylate + 2 Water + Nicotinamide adenine dinucleotide → L-glutamate + proton + Nicotinamide adenine dinucleotide - reduced  (cytosol)
   Genes: g.3268.peg.3304
   MetaNetX MNXR69619

2. 4-aminobutyrate transaminase, EC 2.6.1.19
   4-Aminobutanoate + 2-Oxoglutarate ⇌ L-glutamate + Succinic semialdehyde  (cytosol)
   Genes: g.3268.peg.2811 or g.3268.peg.3008
   MetaNetX MNXR30569

3. Glutamine Synthetase, EC 6.3.1.2
   ATP + L-glutamate + Ammonium → ADP + L-glutamine + proton + hydrogenphosphate  (cytosol)
   Genes: 762376.5.peg.3367
   Rhea 16172; KEGG R00253; MetaNetX MNXR100024

4. glutaminase, EC 1.4.1.13, 1.4.7.1, 3.5.1.2, 3.5.1.38, 4.3.3.6, 6.3.4.2, 6.3.5.2, 6.3.5.4, 6.3.5.5
   L-glutamine + Water → L-glutamate + Ammonium  (cytosol)
   Genes: g.3268.peg.1714
   Rhea 15892; KEGG R00256; MetaNetX MNXR100030

5. Glutamate Decarboxylase, EC 4.1.1.15
   L-glutamate + proton → 4-Aminobutanoate + Carbon dioxide  (cytosol)
   Genes: g.3268.peg.5093 or g.3268.peg.5042
   Rhea 17788; KEGG R00261; MetaNetX MNXR95942

6. glutamate dehydrogenase (NAD), EC 1.4.1.4
   L-glutamate + Water + Nicotinamide adenine dinucleotide → 2-Oxoglutarate + proton + Nicotinamide adenine dinucleotide - reduced + Ammonium  (cytosol)
   Genes: 762376.5.peg.2870
   MetaNetX MNXR82979

7. D-alanine transaminase, EC 2.6.1.21
   2-Oxoglutarate + D-alanine ⇌ D-Glutamate + Pyruvate  (cytosol)
   Genes: g.3268.peg.3736 or g.3268.peg.5254
   MetaNetX MNXR629

8. glutamate racemase, EC 5.1.1.3
   D-Glutamate ⇌ L-glutamate  (cytosol)
   Genes: 762376.5.peg.5199
   MetaNetX MNXR31606

9. glutamate dehydrogenase (NADP), EC 1.4.1.4
   L-glutamate + Water + Nicotinamide adenine dinucleotide phosphate ⇌ 2-Oxoglutarate + proton + Nicotinamide adenine dinucleotide phosphate - reduced + Ammonium  (cytosol)
   Genes: 762376.5.peg.2870 or 762376.5.peg.6188
   MetaNetX MNXR82980

10. L-Glutamate:NADP+ oxidoreductase (transaminating), EC 1.4.1.13
   2 L-glutamate + Nicotinamide adenine dinucleotide phosphate ⇌ 2-Oxoglutarate + L-glutamine + proton + Nicotinamide adenine dinucleotide phosphate - reduced  (cytosol)
   Genes: (g.3268.peg.1010) and (g.3268.peg.1858)
   MetaNetX MNXR31609

11. glutamate synthase (NADPH), EC 1.4.1.13
   2-Oxoglutarate + L-glutamine + proton + Nicotinamide adenine dinucleotide phosphate - reduced → 2 L-glutamate + Nicotinamide adenine dinucleotide phosphate  (cytosol)
   Genes: 762376.5.peg.204 or 762376.5.peg.205

12. 1-pyrroline-5-carboxylate dehydrogenase, EC 1.5.1.12
   L-Glutamate 5-semialdehyde + Water + Nicotinamide adenine dinucleotide → L-glutamate + 2 proton + Nicotinamide adenine dinucleotide - reduced  (cytosol)
   Genes: g.3268.peg.3304
   MetaNetX MNXR32297

Genes: g.3268.peg.2811, g.3268.peg.3008, g.3268.peg.3736, g.3268.peg.5254, 762376.5.peg.3367, g.3268.peg.5093, g.3268.peg.5042, 762376.5.peg.2870, 762376.5.peg.6188, g.3268.peg.1714, g.3268.peg.1010, g.3268.peg.1858, 762376.5.peg.5199, 762376.5.peg.204, 762376.5.peg.205, g.3268.peg.3304